One subsystem of Path2Models BMID000000140663, a genome-scale metabolic model of Mycobacterium tuberculosis H37Rv: 21 reactions and 19 genes.
The model assigns no subsystems; reactions are grouped by the KEGG pathway of their KEGG reaction, so a group may be only a fragment of its pathway. Arrows are two-way because the pipeline did not curate directions.

- H(+) + NADH(2-) + folate ⇌ dihydrofolate(2-) + NAD(+) in the intracellular. dihydrofolate:NAD+ oxidoreductase (EC 1.5.1.3), encoded by dfrA. KEGG R02235.
- H(+) + NADH(2-) + dihydrofolate(2-) ⇌ (6S)-5,6,7,8-tetrahydrofolate + NAD(+) in the intracellular. 5,6,7,8-tetrahydrofolate:NAD+ oxidoreductase (EC 1.5.1.3), encoded by dfrA. KEGG R00936.
- 2 H(+) + 2 NADH(2-) + folate ⇌ (6S)-5,6,7,8-tetrahydrofolate + 2 NAD(+) in the intracellular. 5,6,7,8-tetrahydrofolate:NAD+ oxidoreductase (EC 1.5.1.3), encoded by dfrA. KEGG R00937.
- H(+) + dihydrofolate(2-) + NADPH ⇌ NADP(+) + (6S)-5,6,7,8-tetrahydrofolate in the intracellular. 5,6,7,8-tetrahydrofolate:NADP+ oxidoreductase (EC 1.5.1.3), encoded by dfrA. KEGG R00939.
- H(+) + NADPH + folate ⇌ dihydrofolate(2-) + NADP(+) in the intracellular. dihydrofolate:NADP+ oxidoreductase (EC 1.5.1.3), encoded by dfrA. KEGG R02236.
- H(+) + dihydrofolate(2-) + ADP + phosphate ⇌ ATP + L-glutamate + 7,8-dihydropteroate in the intracellular. 7,8-dihydropteroate:L-glutamate ligase (ADP-forming) (EC 6.3.2.12, 6.3.2.17), encoded by folC. KEGG R02237.
- 2-Amino-4-hydroxy-6-hydroxymethyl-7,8-dihydropteridine diphosphate + 4-aminobenzoate ⇌ diphosphate(3-) + 7,8-dihydropteroate in the intracellular. 2-amino-4-hydroxy-6-hydroxymethyl-7,8-dihydropteridine-diphosphate:4-aminobenzoate 2-amino-4-hydroxydihydropteridine-6-methenyltransferase (EC 2.5.1.15), encoded by folP2 or folP1. KEGG R03067.
- H2O + 7,8-dihydropteroate ⇌ 4-aminobenzoate + 2-amino-6-(hydroxymethyl)-7,8-dihydropteridin-4-ol in the intracellular. 2-amino-4-hydroxy-6-hydroxymethyl-7,8-dihydropteridine:4-aminobenzoate 2-amino-4-hydroxydihydropteridine-6-methenyltransferase (EC 2.5.1.15), encoded by folP2 or folP1. KEGG R03066.
- H(+) + 2-Amino-4-hydroxy-6-hydroxymethyl-7,8-dihydropteridine diphosphate + AMP ⇌ ATP + 2-amino-6-(hydroxymethyl)-7,8-dihydropteridin-4-ol in the intracellular. ATP:2-amino-4-hydroxy-6-hydroxymethyl-7,8-dihydropteridine 6'-pyrophosphotransferase (EC 2.7.6.3), encoded by folK. KEGG R03503.
- 7,8-dihydroneopterin ⇌ glycolaldehyde + 2-amino-6-(hydroxymethyl)-7,8-dihydropteridin-4-ol in the intracellular. 2-amino-4-hydroxy-6-(D-erythro-1,2,3-trihydroxypropyl)-7,8-dihydropteridine glycolaldehyde-lyase (EC 4.1.2.25), encoded by folB. KEGG R03504.
- H(+) + pyruvate + 4-aminobenzoate ⇌ 4-amino-4-deoxychorismate(1-) in the intracellular. 4-amino-4-deoxychorismate pyruvate-lyase (EC 4.1.3.38), encoded by Rv0812. KEGG R05553.
- chorismate(2-) + L-glutamine zwitterion ⇌ 4-amino-4-deoxychorismate(1-) + L-glutamate in the intracellular. chorismate:L-glutamine aminotransferase (EC 2.6.1.85), encoded by trpG or Rv1005c. KEGG R01716.
- Tetrahydrofolyl-[Glu](n) + ATP + L-glutamate ⇌ Tetrahydrofolyl-[Glu](n) + ADP + phosphate in the intracellular. Tetrahydrofolyl-[Glu](n):L-glutamate gamma-ligase (ADP-forming) (EC 6.3.2.17), encoded by folC. KEGG R04241.
- ATP + (6S)-5,6,7,8-tetrahydrofolate + L-glutamate ⇌ a tetrahydrofolate-glutamate + ADP + phosphate in the intracellular. Tetrahydrofolate:L-glutamate gamma-ligase (ADP-forming) (EC 6.3.2.17), encoded by folC. KEGG R00942.
- H2O + GTP ⇌ diphosphate(3-) + cyclic pyranopterin monophosphate hydrate in the intracellular. GTP 8,9-lyase (cyclic pyranopterin monophosphate-forming) (EC 4.1.99.18), encoded by moaC2 or moaA2 or moaA1 or moaC1 or moaC3. KEGG R09394.
- cyclic pyranopterin monophosphate hydrate + 2 a sulfur acceptor ⇌ Molybdopterin in the intracellular. R09395, encoded by moaE2 or moaD1 or moaE1 or moaX. KEGG R09395.
- 2 H(+) + 2 NADPH + folate ⇌ 2 NADP(+) + (6S)-5,6,7,8-tetrahydrofolate in the intracellular. 5,6,7,8-tetrahydrofolate:NADP+ oxidoreductase (EC 1.5.1.3), encoded by dfrA. KEGG R00940.
- H(+) + H2O + 7,8-dihydroneopterin 3'-triphosphate(4-) ⇌ 2,5-Diamino-6-(5'-triphosphoryl-3',4'-trihydroxy-2'-oxopentyl)- amino-4-oxopyrimidine in the intracellular. 2-Amino-4-hydroxy-6-(erythro-1,2,3-trihydroxypropyl) dihydropteridine triphosphate hydrolase (EC 3.5.4.16), encoded by folE. KEGG R04639.
- H(+) + triaminopyrimidine triphosphate ⇌ 2,5-Diamino-6-(5'-triphosphoryl-3',4'-trihydroxy-2'-oxopentyl)- amino-4-oxopyrimidine in the intracellular. 2,5-Diaminopyrimidine nucleoside triphosphate mutase (EC 3.5.4.16), encoded by folE. KEGG R05048.
- H(+) + H2O + GTP ⇌ Formamidopyrimidine nucleoside triphosphate in the intracellular. GTP 8,9-hydrolase (EC 3.5.4.16), encoded by folE. KEGG R00428.
- H2O + Formamidopyrimidine nucleoside triphosphate ⇌ 2 H(+) + formate + triaminopyrimidine triphosphate in the intracellular. formamidopyrimidine nucleoside triphosphate amidohydrolase (EC 3.5.4.16), encoded by folE. KEGG R05046.

Genes: dfrA, trpG, Rv1005c, Rv0812, folC, folP2, folP1, folK, folB, folE, moaC2, moaA2, moaA1, moaC1, moaC3, moaE2, moaD1, moaE1, moaX

Subsystem: Folate biosynthesis